De Novo Triacylglycerol Biosynthesis TG(18:3(9Z,12Z,15Z)/24:0/24:1(15Z)) (SMP0091283, PW092303)

Organism: Rattus norvegicus
Category: Metabolic

Reactions and transport
1. NADH + Dihydroxyacetone phosphate + Hydrogen Ion => NAD + Glycerol 3-phosphate; catalysed by Glycerol-3-phosphate dehydrogenase [NAD(+)], cytoplasmic (Gpd1l)
2. alpha-Linolenoyl-CoA + Glycerol 3-phosphate => Coenzyme A + LPA(18:3(9Z,12Z,15Z)/0:0); catalysed by Glycerol-3-phosphate acyltransferase 2, mitochondrial (Gpat2)
3. Transport: LPA(18:3(9Z,12Z,15Z)/0:0) [Mitochondrial Outer Membrane] => LPA(18:3(9Z,12Z,15Z)/0:0) [Endoplasmic Reticulum Membrane]
4. Tetracosanoyl-CoA + LPA(18:3(9Z,12Z,15Z)/0:0) => Coenzyme A + PA(18:3(9Z,12Z,15Z)/24:0); catalysed by 1-acylglycerol-3-phosphate O-acyltransferase 1
5. Water + PA(18:3(9Z,12Z,15Z)/24:0) => DG(18:3(9Z,12Z,15Z)/24:0/0:0) + Phosphate; catalysed by Lipin 2
6. DG(18:3(9Z,12Z,15Z)/24:0/0:0) + Nervonoyl-CoA => Coenzyme A + TG(18:3(9Z,12Z,15Z)/24:0/24:1(15Z)); catalysed by Diacylglycerol O-acyltransferase (Dgat1)

Linked pathways
Glycolysis via Dihydroxyacetone phosphate

Proteins
Glycerol-3-phosphate dehydrogenase [NAD(+)] (Gpd1l, D3ZAP9); Glycerol-3-phosphate acyltransferase 2, mitochondrial (Gpat2, D3ZI76); 1-acylglycerol-3-phosphate O-acyltransferase 1; Lipin 2; Diacylglycerol O-acyltransferase 1 (Dgat1, Q9ERM3)

Metabolites
Coenzyme A; DG(18:3(9Z,12Z,15Z)/24:0/0:0); Dihydroxyacetone phosphate; Glycerol 3-phosphate; Hydrogen Ion; LPA(18:3(9Z,12Z,15Z)/0:0); NAD; NADH; Nervonoyl-CoA; PA(18:3(9Z,12Z,15Z)/24:0); Phosphate; TG(18:3(9Z,12Z,15Z)/24:0/24:1(15Z)); Tetracosanoyl-CoA; Water; alpha-Linolenoyl-CoA

Summary
A triglyceride (TG, triacylglycerol, TAG, or triacylglyceride) is an ester derived from glycerol and three fatty acids. Triglycerides are the main constituents of body fat in humans and other animals, as well as vegetable fat. They are also present in the blood to enable the bidirectional transference of adipose fat and blood glucose from the liver, and are a major component of human skin oils (Wikipedia). De novo biosynthesis of triglycerides is also known as the phosphatidic acid pathway, and it is mainly associated with the liver and adipose tissue. All membrane-localized enzymes are coloured dark green in the image. First, dihydroxyacetone phosphate (or glycerone phosphate) from glycolysis is used by the cytosolic enzyme glycerol-3-phosphate dehydrogenase [NAD(+)] to synthesize sn-glycerol 3-phosphate. Second, the mitochondrial outer membrane enzyme glycerol-3-phosphate acyltransferase esterifies an acyl-group to the sn-1 position of sn-glycerol 3-phosphate to form 1-acyl-sn-glycerol 3-phosphate (lysophosphatidic acid or LPA). The next three steps are localized to the endoplasmic reticulum membrane. The enzyme 1-acyl-sn-glycerol-3-phosphate acyltransferase converts LPA into phosphatidic acid (1,2-diacyl-sn-glycerol 3-phosphate) by esterifying an acyl-group to the sn-2 position of the glycerol backbone. Next, magnesium-dependent phosphatidate phosphatase catalyzes the conversion of phosphatidic acid into diacylglycerol. Last, the enzyme diacylglycerol O-acyltransferase synthesizes triacylglycerol from diacylglycerol and a fatty acyl-CoA.